Organism: Homo sapiens
Category: Metabolite Pathway / Metabolic

## Summary
A triglyceride (TG, triacylglycerol, TAG, or triacylglyceride) is an ester derived from glycerol and three fatty acids. Triglycerides are the main constituents of body fat in humans and other animals, as well as vegetable fat. They are also present in the blood to enable the bidirectional transference of adipose fat and blood glucose from the liver, and are a major component of human skin oils. (Wikipedia) De novo biosynthesis of triglycerides is also known as the phosphatidic acid pathway, and it is mainly associated with the liver and adipose tissue. All membrane-localized enzymes are coloured dark green in the image. First, dihydroxyacetone phosphate (or glycerone phosphate) from glycolysis is used by the cytosolic enzyme glycerol-3-phosphate dehydrogenase [NAD(+)] to synthesize sn-glycerol 3-phosphate. Second, the mitochondrial outer membrane enzyme glycerol-3-phosphate acyltransferase esterifies an acyl-group to the sn-1 position of sn-glycerol 3-phosphate to form 1-acyl-sn-glycerol 3-phosphate (lysophosphatidic acid or LPA). The next three steps are localized to the endoplasmic reticulum membrane. The enzyme 1-acyl-sn-glycerol-3-phosphate acyltransferase converts LPA into phosphatidic acid (1,2-diacyl-sn-glycerol 3-phosphate) by esterifying an acyl-group to the sn-2 position of the glycerol backbone. Next, magnesium-dependent phosphatidate phosphatase catalyzes the conversion of phosphatidic acid into diacylglycerol. Last, the enzyme diacylglycerol O-acyltransferase synthesizes triacylglycerol from diacylglycerol and a fatty acyl-CoA.

## Reactions and transport
1. NADH + Dihydroxyacetone phosphate + Hydrogen Ion => NAD + Glycerol 3-phosphate; catalyst: Glycerol-3-phosphate dehydrogenase [NAD(+)], cytoplasmic (GPD1)
2. Nonadecanoyl-CoA + Glycerol 3-phosphate => Coenzyme A + LPA(19:0/0:0); catalyst: Glycerol-3-phosphate acyltransferase 1, mitochondrial (GPAM)
3. Isoeicosanoyl-CoA + LPA(19:0/0:0) => Coenzyme A + PA(19:0/i-20:0); catalyst: 1-acyl-sn-glycerol-3-phosphate acyltransferase alpha (AGPAT1)
4. Water + PA(19:0/i-20:0) => DG(19:0/i-20:0/0:0) + Phosphate; catalyst: Phosphatidate phosphatase LPIN1 (LPIN1)
5. DG(19:0/i-20:0/0:0) + Docosanoyl-CoA => TG(19:0/i-20:0/22:0) + Coenzyme A; catalyst: Diacylglycerol O-acyltransferase 1 (DGAT1)

## Linked pathways
Glycolysis via Dihydroxyacetone phosphate

## Proteins
Glycerol-3-phosphate acyltransferase 1, mitochondrial (GPAM, Q9HCL2); Glycerol-3-phosphate dehydrogenase [NAD(+)], cytoplasmic (GPD1, P21695); 1-acyl-sn-glycerol-3-phosphate acyltransferase alpha (AGPAT1, Q99943); Diacylglycerol O-acyltransferase 1 (DGAT1, O75907); Phosphatidate phosphatase LPIN1 (LPIN1, Q14693)

## Metabolites
Coenzyme A; DG(19:0/i-20:0/0:0); Dihydroxyacetone phosphate; Docosanoyl-CoA; Glycerol 3-phosphate; Hydrogen Ion; Isoeicosanoyl-CoA; LPA(19:0/0:0); NAD; NADH; Nonadecanoyl-CoA; PA(19:0/i-20:0); Phosphate; TG(19:0/i-20:0/22:0); Water

## References
PMID 18238778, PMID 21873652, PMID 16214399, PMID 8944226, PMID 24549054, PMID 7772607, PMID 14702039, PMID 17974005

Pathway: De Novo Triacylglycerol Biosynthesis TG(19:0/i-20:0/22:0) (SMP0033507, PW034409)